457389.0 (lanl/friendlyNets), a genome-scale metabolic model of Bacteroides sp. 3_1_13: subsystems with one or two reactions
The model file names no subsystems; reactions are grouped by the subsystem or pathway that their identifiers have in BiGG, VMH, KEGG or MetaCyc, so a group may be only a fragment of its pathway.

1. D-arabinose-5-phosphate aldose-ketose-isomerase, EC 5.3.1.13
   D-Arabinose5-phosphate <-> D-Ribulose5-phosphate  (cytosol)
   Genes: WP_004313812.1
Subsystem: superpathway of (Kdo)2-lipid A biosynthesis

1. D-arabinose aldose-ketose-isomerase, EC 5.3.1.3
   D-Arabinose <-> D-Ribulose  (cytosol)
   Genes: WP_118218628.1 or WP_049702547.1
Subsystem: D-arabinose degradation II

1. ATP:acetate phosphotransferase, EC 2.7.2.1, 2.7.2.15
   ATP + Acetate <-> Acetylphosphate + ADP  (cytosol)
   Genes: WP_004305054.1
2. acetyl-CoA:phosphate acetyltransferase, EC 2.3.1.8
   Phosphate + Acetyl-CoA <-> CoA + Acetylphosphate  (cytosol)
   Genes: WP_049701749.1
Subsystem: Taurine and hypotaurine metabolism

1. 2-deoxy-D-gluconate 3-dehydrogenase, EC 1.1.1.125
   2-Deoxy-D-gluconate + NAD <-> 3-Dehydro-2-deoxy-D-gluconate + NADH + H+  (cytosol)
   Genes: WP_049701506.1
Subsystem: 2-deoxy-D-glucose 6-phosphate degradation

1. Spermidine acetyltransferase, EC 2.3.1.57
   Spermidine + Acetyl-CoA -> N1-Acetylspermidine + CoA + H+  (cytosol)
   Genes: WP_004326972.1
Subsystem: spermine and spermidine degradation I

1. 1D-myo-Inositol 1-phosphate phosphohydrolase, EC 3.1.3.25
   Inositol 1-phosphate + H2O -> L-Inositol + Phosphate  (cytosol)
   Genes: WP_049701283.1
2. 1D-myo-Inositol 4-phosphate phosphohydrolase, EC 3.1.3.25
   Inositol 4-phosphate + H2O -> Phosphate + L-Inositol  (cytosol)
   Genes: WP_049701283.1
Subsystem: Inositol phosphate metabolism

1. UDP-N-acetyl-D-mannosamine:N-acetyl-beta-D-glucosaminyldiphosphoundecaprenol beta-1,4-N-acetylmannosaminyltransferase, EC 2.4.1.187
   UDP-N-acetyl-D-mannosamine + Undecaprenyl diphospho N-acetyl-glucosamine <-> N-Acetyl-beta-D-mannosaminyl-1,4-N-acetyl-D- glucosaminyldiphosphoundecaprenol + UDP  (cytosol)
   Genes: WP_049703004.1
Subsystem: poly(ribitol phosphate) wall teichoic acid biosynthesis I (B. subtilis)

1. L-Aspartate-4-semialdehyde hydro-lyase (adding pyruvate and cyclizing), EC 4.2.1.52
   L-Aspartate4-semialdehyde + Pyruvate -> Dihydrodipicolinate + 2 H2O + H+  (cytosol)
   Genes: WP_004312921.1
Subsystem: L-lysine biosynthesis I

1. Acylamide aminohydrolase, EC 3.5.1.4
   Benzamide + H2O -> Benzoate + NH3  (cytosol)
   Genes: WP_015531126.1
2. 4-Nitrophenyl phosphate phosphohydrolase, EC 3.1.3.1, 3.1.3.2, 3.1.3.41
   4-Nitrophenyl phosphate + H2O -> PNP + Phosphate  (cytosol)
   Genes: WP_049703280.1 or WP_198154742.1 or WP_049701751.1 or WP_008023614.1
Subsystem: Aminobenzoate degradation

1. ATP:lipoate adenylyltransferase, EC 2.7.7.63
   Lipoate + ATP -> Lipoyl-AMP + PPi  (cytosol)
   Genes: WP_083444217.1
2. ATP:lipoate adenylyltransferase, EC 2.7.7.63
   (R)-Lipoic acid + ATP -> PPi + Lipoyl-AMP  (cytosol)
   Genes: WP_083444217.1
Subsystem: Lipoic acid metabolism

1. Superoxide:superoxide oxidoreductase, EC 1.15.1.1
   O2 + H2O2 -> 2 O2- + 2 H+  (cytosol)
   Genes: WP_212135823.1
Subsystem: superoxide radicals degradation

1. Choline sulfate sulfohydrolase, EC 3.1.6.6
   Choline sulfate + H2O -> Sulfate + H+ + Choline  (cytosol)
   Genes: WP_049703282.1 or WP_049701179.1 or WP_049701678.1 or WP_049701354.1
Subsystem: choline-O-sulfate degradation

1. L-Lysine 2,3-aminomutase, EC 5.4.3.2
   L-Lysine <-> L-beta-Lysine  (cytosol)
   Genes: WP_049703249.1
2. 6-Amino-2-oxohexanoate cyclation
   2-Oxo-6-aminocaproate -> delta1-Piperideine-2-carboxylate + H2O + H+  (cytosol)
Subsystem: Lysine degradation

1. Farnesyl diphosphate:Isopentenyl diphosphate farnesyl cistransferase, EC 2.5.1.-
   Isopentenyldiphosphate + Farnesyldiphosphate -> trans,trans,cis-Geranylgeranyl diphosphate + PPi + H+  (cytosol)
   Genes: WP_004313004.1
Subsystem: rubber biosynthesis

1. rxn02527, EC 1.1.1.-
   Butanal + NADH + H+ <-> n-Butanol + NAD  (cytosol)
   Genes: WP_004314277.1
2. Acetoacetate:CoA ligase (AMP-forming), EC 6.2.1.16
   ATP + CoA + Acetoacetate -> Acetoacetyl-CoA + PPi + AMP + H+  (cytosol)
   Genes: WP_049701275.1 or WP_049702050.1 or WP_004316977.1 or WP_008024263.1 or WP_008022073.1
Subsystem: Butanoate metabolism

1. L-cysteinylglycine dipeptidase, EC 3.4.11.1, 3.4.11.2, 3.4.11.23
   H2O + Cys-Gly <-> Glycine + L-Cysteine  (cytosol)
   Genes: WP_008023041.1 or WP_008022681.1
2. Glutathione:hydrogen-peroxide oxidoreductase, EC 1.11.1.9
   2 GSH + H2O2 -> Oxidized glutathione + 2 H2O  (cytosol)
   Genes: WP_049701850.1
Subsystem: Glutathione metabolism

1. rxn11040, EC 1.1.1.343, 1.1.1.44
   6-Phospho-D-gluconate + NAD -> NADH + CO2 + D-Ribulose5-phosphate  (cytosol)
   Genes: WP_049702961.1
Subsystem: heterolactic fermentation

1. F(1)-ATPase, EC 3.6.3.14, 7.1.2.2
   ADP [cytosol] + Phosphate [cytosol] + 4 H+ [extracellular space] <-> H2O [cytosol] + ATP [cytosol] + 3 H+ [cytosol]
   Genes: WP_004315301.1 or WP_004295758.1 or WP_049702688.1 or (WP_004315300.1 and WP_004315305.1 and WP_004315303.1 and WP_008022604.1 and WP_004315304.1 and WP_004315299.1)
2. coupling factors (F0, F1 and CF1), EC 3.6.3.14, 7.1.2.2
   ADP [cytosol] + Phosphate [cytosol] + 4 H+ [extracellular space] -> H2O [cytosol] + ATP [cytosol] + 3 H+ [cytosol]
Subsystem: ATP biosynthesis

1. 4-fumarylacetoacetate fumarylhydrolase, EC 3.7.1.2
   Acetoacetate + H+ + Fumarate <-> Fumarylacetoacetate + H2O  (cytosol)
   Genes: WP_004314720.1
Subsystem: Tyrosine metabolism

1. alanine racemase, EC 5.1.1.1
   L-Alanine <-> D-Alanine  (cytosol)
   Genes: WP_049701911.1
2. D-AlanineD-Alanine ligase (ADP-forming), EC 6.3.2.4
   ATP + 2 D-Alanine -> ADP + Phosphate + H+ + Ala-Ala  (cytosol)
   Genes: WP_004312992.1
Subsystem: D-Alanine metabolism

1. D-lactate dehydrogenase, EC 1.1.-.-, 1.1.2.4, 1.1.5.-
   D-Lactate + Ubiquinone-8 -> Pyruvate + Ubiquinol-8  (cytosol)
   Genes: WP_008025799.1
Subsystem: superpathway of methylglyoxal degradation

1. dihydronicotinamide adenine dinucleotide-coenzyme Q reductase, EC 1.6.5.2, 1.6.5.3, 1.6.5.9
   NADH + H+ + Ubiquinone-8 -> NAD + Ubiquinol-8  (cytosol)
   Genes: WP_008025751.1
2. fumarate reductase complex (i.e. FRD, involved in anaerobic respiration, repressed in aerobic respiration), EC 1.3.5.1, 1.3.99.1
   Succinate + Ubiquinone-8 <-> Fumarate + Ubiquinol-8  (cytosol)
   Genes: WP_004298485.1 or WP_004298483.1 or WP_004298481.1
Subsystem: aerobic respiration I (cytochrome c)

1. D-Ala-D-Ala dipeptidase, EC 3.4.13.22, 3.4.17.14
   Ala-Ala + H2O <-> 2 D-Alanine  (cytosol)
   Genes: WP_008023349.1
Subsystem: vancomycin resistance I

1. acetyl-CoA:acetoin O-acetyltransferase, EC 2.3.1.190
   ACTN + NAD + CoA <-> NADH + Acetyl-CoA + H+ + Acetaldehyde  (cytosol)
   Genes: WP_049703046.1 or WP_049703046.1
Subsystem: acetoin degradation

1. adenosine 3',5'-bisphosphate,sulfite:oxidized-thioredoxin oxidoreductase (3'-phosphoadenosine-5'-phosphosulfate -forming), EC 1.8.4.8
   3-phosphoadenylylsulfate + trdrd -> Adenosine 3-5-bisphosphate + H+ + Sulfite + trdox  (cytosol)
   Genes: WP_004308986.1 or WP_008639955.1 or WP_049703088.1 or WP_049702007.1 or WP_004306576.1 or WP_049703087.1 or WP_049702460.1
Subsystem: Sulfur metabolism

1. Hg:NADP+ oxidoreductase, EC 1.16.1.1
   Hg + NADP <-> NADPH + H+ + Hg2+  (cytosol)
   Genes: WP_049702196.1 or WP_049702432.1
Subsystem: phenylmercury acetate degradation

1. 7,9,7',9'-tetracis-lycopene cis-trans-isomerase, EC 5.2.1.-, 5.2.1.13
   7,9,7',9'-Tetra-cis-lycopene <-> Lycopene  (cytosol)
   Genes: WP_008641937.1
Subsystem: Carotenoid biosynthesis

1. 4-Carboxymuconolactone carboxy-lyase, EC 4.1.1.44
   4-Carboxymuconolactone + H+ -> 3-oxoadipate-enol-lactone + CO2  (cytosol)
   Genes: WP_049702501.1
Subsystem: Benzoate degradation

1. L-aspartate 1-carboxy-lyase (beta-alanine-forming), EC 4.1.1.11, 4.1.1.15
   L-Aspartate + H+ -> beta-Alanine + CO2  (cytosol)
   Genes: WP_004316702.1
2. (R)-Pantoate:beta-alanine ligase (AMP-forming), EC 6.3.2.1
   ATP + beta-Alanine + Pantoate -> PPi + AMP + 2 H+ + PAN  (cytosol)
   Genes: WP_049701987.1
Subsystem: beta-Alanine metabolism

1. pyruvic (cytochrome b1) dehydrogenase, EC 1.2.2.2, 1.2.5.1
   H2O + Pyruvate + Ubiquinone-8 -> CO2 + Acetate + Ubiquinol-8  (cytosol)
   Genes: WP_049703531.1
Subsystem: pyruvate to cytochrome bo oxidase electron transfer

1. acyl-coenzyme A ligase, EC 6.2.1.3
   ocdca + ATP + CoA -> PPi + AMP + H+ + strcoa  (cytosol)
   Genes: WP_049701275.1 or WP_049702050.1 or WP_004316977.1 or WP_008024263.1 or WP_008022073.1
2. acyl-coenzyme A ligase, EC 6.2.1.3
   Myristic acid + ATP + CoA -> PPi + AMP + H+ + Myristoyl-CoA  (cytosol)
   Genes: WP_049701275.1 or WP_049702050.1 or WP_004316977.1 or WP_008024263.1 or WP_008022073.1
Subsystem: long-chain fatty acid activation

1. Glycerol:NAD+ oxidoreductase, EC 1.1.1.-, 1.1.1.1, 1.1.1.21
   NAD + Glycerol <-> NADH + H+ + D-Glyceraldehyde  (cytosol)
   Genes: WP_008016966.1
2. ATP:glycerol 3-phosphotransferase, EC 2.7.1.30
   ATP + Glycerol -> ADP + H+ + Glycerol-3-phosphate  (cytosol)
Subsystem: Glycerolipid metabolism

1. AMID5, EC 3.5.1.4
   Acrylamide + H2O -> Acrylate + NH3  (cytosol)
   Genes: WP_015531126.1
Subsystem: Styrene degradation

1. UDPglucose:D-glucose-6-phosphate 1-alpha-D-glucosyltransferase, EC 2.4.1.15
   UDP-glucose + D-glucose-6-phosphate <-> UDP + Trehalose 6-phosphate  (cytosol)
   Genes: WP_182422565.1
Subsystem: trehalose biosynthesis I

1. acyl-[acyl-carrier-protein] synthetase  (n-C10:0), EC 6.2.1.20
   ATP + Decanoate + ACP -> PPi + AMP + H+ + Decanoyl-ACP  (cytosol)
   Genes: WP_002558672.1 or WP_004305450.1 or WP_008020527.1
Subsystem: 9-decynoate biosynthesis

1. L-alanyl-gamma-glutamate epimerase, EC 5.1.1.-, 5.1.1.20
   L-alanine-D-glutamate <-> L-alanine-L-glutamate  (cytosol)
   Genes: WP_008025364.1
Subsystem: muropeptide degradation

1. ATP:Sedoheptulose 7-phosphate 1-phosphotransferase, EC 2.7.1.11
   ATP + Sedoheptulose7-phosphate -> ADP + H+ + Sedoheptulose 1,7-bisphosphate  (cytosol)
   Genes: WP_004297914.1 or WP_008024010.1
Subsystem: sedoheptulose bisphosphate bypass

1. glycinamide ribonucleotide transformylase, EC 2.1.2.-
   ATP + Formate + GAR -> ADP + Phosphate + H+ + N-Formyl-GAR  (cytosol)
   Genes: WP_049703353.1
Subsystem: superpathway of purine nucleotides de novo biosynthesis II

1. D-glucose-6-phosphate:NADP+ 1-oxidoreductase, EC 1.1.1.363, 1.1.1.49
   NADP + D-glucose-6-phosphate <-> NADPH + H+ + 6-phospho-D-glucono-1-5-lactone  (cytosol)
   Genes: WP_004314090.1
Subsystem: pentose phosphate pathway (oxidative branch) I

1. Palmitoyl-CoA:L-serine C-palmitoyltransferase (decarboxylating), EC 2.3.1.50
   L-Serine + H+ + Palmitoyl-CoA -> 3-Dehydrosphinganine + CoA + CO2  (cytosol)
   Genes: WP_004312889.1
Subsystem: Sphingolipid metabolism

1. RXN0-5306, EC 5.1.3.-, 5.1.3.32
   alpha-L-Rhamnose <-> beta-L-Rhamnose  (cytosol)
   Genes: WP_004308498.1
2. RXN0-5298, EC 5.1.3.-, 5.1.3.29
   6-deoxy-alpha-L-galactopyranose <-> 6-deoxy-beta-L-galactopyranose  (cytosol)
   Genes: WP_004313194.1
Subsystem: superpathway of fucose and rhamnose degradation

1. thiamin phosphate synthase, EC 2.5.1.3
   (2R,5Z)-4-methyl-5-[2-(phosphonatooxy)ethylidene]-2,5-dihydro-1,3-thiazole-2-carboxylate + 2 H+ + 4-Amino-2-methyl-5-diphosphomethylpyrimidine -> CO2 + PPi + Thiamine phosphate  (cytosol)
   Genes: WP_008022656.1
Subsystem: thiamine diphosphate biosynthesis I (E. coli)

1. ATP:[ThiS] adenylyltransferase, EC 2.7.7.73, 2.7.7.M15
   Adenylated-ThiS-Proteins + PPi -> ATP + C-terminal Gly-Gly residue  (cytosol)
   Genes: WP_008770632.1
2. thiazole synthase, EC 2.8.1.10
   C-terminal Gly-Gly residue + 2 H2O + H+ + (2R,5Z)-4-methyl-5-[2-(phosphonatooxy)ethylidene]-2,5-dihydro-1,3-thiazole-2-carboxylate -> Iminoglycine + C-terminal Gly-NH-CH(2)-C(O)SH residue + 1-deoxy-D-xylulose5-phosphate  (cytosol)
   Genes: WP_049702638.1
Subsystem: thiazole biosynthesis II (aerobic bacteria)

1. L-lysine:8-amino-7-oxononanoate aminotransferase, EC 2.6.1.105
   L-Lysine + 8-Amino-7-oxononanoate <-> Allysine + 7-8-Diaminononanoate  (cytosol)
   Genes: WP_049702472.1
Subsystem: biotin biosynthesis II

1. rxn42709_c0, EC 4.1.99.19
   NADPH + S-Adenosyl-L-methionine + L-Tyrosine <-> p-Cresol + NADP + L-Methionine + 5'-Deoxyadenosine + Iminoglycine  (cytosol)
   Genes: WP_004313167.1
Subsystem: thiazole biosynthesis I (facultative anaerobic bacteria)

1. pyruvate:NAD+ 2-oxidoreductase (CoA-acetylating), EC 1.2.1.-, 1.2.1.M10, 1.2.4.1
   NAD + CoA + Pyruvate -> NADH + CO2 + Acetyl-CoA  (cytosol)
   Genes: WP_049701487.1
Subsystem: pyruvate fermentation to acetate and lactate I

1. rxn43581_c0, EC 1.17.7.3
   Oxidized-flavodoxins + H2O + 1-Hydroxy-2-methyl-2-butenyl 4-diphosphate <-> Reduced-flavodoxins + 2 H+ + 2-C-methyl-D-erythritol2-4-cyclodiphosphate  (cytosol)
   Genes: WP_049701190.1
Subsystem: methylerythritol phosphate pathway I

1. octanoyl:GcvH transferase, EC 2.3.1.181
   Gcv-H + Octanoyl-ACP <-> N(6)-octanoyl-L-lysine residue + H+ + ACP  (cytosol)
   Genes: WP_004315894.1
Subsystem: lipoate biosynthesis and incorporation III (Bacillus)

1. maltodextrin phosphorylase, EC 2.4.1.1
   Phosphate + Maltotetraose -> Glucose-1-phosphate + Amylotriose  (cytosol)
   Genes: WP_004316772.1
Subsystem: glycogen degradation I

1. RXN-8243
   H2O2 + 2-Oxo-6-aminocaproate -> 5-Aminopentanoate + H2O + CO2  (cytosol)
Subsystem: L-lysine degradation VII

1. heptosyltransferase I (LPS core synthesis), EC 2.4.-.-
   kdo2-lipid a + ADP-L-glycero-D-manno-heptose + 3 H+ -> heptosyl-kdo2-lipidA + ADP  (cytosol)
2. heptosyltransferase II (LPS core synthesis), EC 2.-.-.-
   ADP-L-glycero-D-manno-heptose + heptosyl-kdo2-lipidA -> ADP + heptosyl-heptosyl-kdo2-lipidA  (cytosol)
Subsystem: Lipid A-core biosynthesis (E. coli K-12)

1. pyridoxal 5'-phosphate synthase (glutamine hydrolyzing), EC 4.3.3.6
   L-Glutamine + ribose-5-phosphate + Glyceraldehyde3-phosphate -> 3 H2O + Phosphate + Pyridoxal phosphate + L-Glutamate + H+  (cytosol)
Subsystem: pyridoxal 5'-phosphate biosynthesis II

1. acetoacetyl-[acyl-carrier protein] reductase, EC 1.1.1.100
   NADPH + H+ + Acetoacetyl-ACP -> Beta-3-hydroxybutyryl-ACPs + NADP  (cytosol)
2. crotonyl-[acp] reductase, EC 1.3.1.9
   NADH + H+ + Crotonyl-ACPs -> NAD + Butyryl-ACP  (cytosol)
Subsystem: superpathway of fatty acid biosynthesis II (plant)

1. beta-hydroxybutyryl acyl carrier protein dehydrase, EC 4.2.1.58
   Beta-3-hydroxybutyryl-ACPs -> Crotonyl-ACPs + H2O  (cytosol)
Subsystem: fatty acid elongation -- saturated

1. N-formimidoyl-L-glutamate iminohydrolase, EC 3.5.3.13
   H2O + N-Formimino-L-glutamate -> N-formyl-L-glutamate + NH3  (cytosol)
2. beta-citryl-L-glutamate hydrolase, EC 3.5.1.68
   H2O + N-formyl-L-glutamate -> L-Glutamate + Formate  (cytosol)
Subsystem: L-histidine degradation II

1. rxn45106_c0, EC 2.6.1.58
   Pyruvate + L-Histidine -> L-Alanine  (cytosol)
Subsystem: L-histidine degradation V

1. phosphate:oxaloacetate carboxy-lyase (phosphorylating), EC 4.1.1.31
   Phosphate + Oxaloacetate -> Phosphoenolpyruvate + H2CO3  (cytosol)
Subsystem: mixed acid fermentation

1. rxn41492_c0
   Dehydroalanine -> 2-iminiopropanoate  (cytosol)
2. rxn44493_c0
   H2O + 2-iminiopropanoate -> NH3 + Pyruvate  (cytosol)
Subsystem: L-methionine biosynthesis I

1. rxn47875_c0
   L-Cysteine -> H+ + H2S + Dehydroalanine  (cytosol)
Subsystem: L-cysteine degradation II